A KEGG organism pathway
Organism: Enterobacter roggenkampii 35734 (Prokaryotes > Bacteria > Enterobacteria > Enterobacter)
Derived from the reference map by orthology, which does not show that the pathway is active here.

Reaction sequence 1 (genes listed for only part of it)
1. L-Methionine => S-Adenosyl-L-methionine. Orthophosphate + Diphosphate + S-Adenosyl-L-methionine <=> ATP + L-Methionine + H2O (R00177, EC 2.5.1.6). Catalysed by S-adenosylmethionine synthetase: LI67_019720.
2. S-Adenosyl-L-methionine => S-Adenosylmethioninamine. S-Adenosyl-L-methionine + H+ <=> S-Adenosylmethioninamine + CO2 (R00178, EC 4.1.1.50). Catalysed by S-adenosylmethionine decarboxylase: LI67_004805.
3. S-Adenosylmethioninamine => 5'-Methylthioadenosine. S-Adenosylmethioninamine + Putrescine <=> 5'-Methylthioadenosine + Spermidine (R01920, EC 2.5.1.16). Catalysed by spermidine synthase: LI67_004810.
4. 5'-Methylthioadenosine => 5-Methylthio-D-ribose. 5'-Methylthioadenosine + H2O <=> Adenine + 5-Methylthio-D-ribose (R01401, EC 3.2.2.9). Catalysed by adenosylhomocysteine nucleosidase: LI67_004960.
5. 5-Methylthio-D-ribose => S-Methyl-5-thio-D-ribose 1-phosphate. ATP + 5-Methylthio-D-ribose <=> ADP + S-Methyl-5-thio-D-ribose 1-phosphate (R04143, EC 2.7.1.100). Catalysed by 5-methylthioribose kinase: LI67_006845.
Alternative to steps 4-5: 5'-Methylthioadenosine => S-Methyl-5-thio-D-ribose 1-phosphate. 5'-Methylthioadenosine + Orthophosphate <=> Adenine + S-Methyl-5-thio-D-ribose 1-phosphate (R01402, EC 2.4.2.28). Catalysed by purine-nucleoside/S-methyl-5'-thioadenosine phosphorylase / adenosine deaminase: LI67_018215.
6. S-Methyl-5-thio-D-ribose 1-phosphate <=> S-Methyl-5-thio-D-ribulose 1-phosphate (R04420, EC 5.3.1.23). Catalysed by methylthioribose-1-phosphate isomerase: LI67_006850.
7. S-Methyl-5-thio-D-ribulose 1-phosphate => 2,3-Diketo-5-methylthiopentyl-1-phosphate. S-Methyl-5-thio-D-ribulose 1-phosphate <=> 2,3-Diketo-5-methylthiopentyl-1-phosphate + H2O (R07392, EC 4.2.1.109). Catalysed by methylthioribulose-1-phosphate dehydratase: LI67_006870.
8. 2,3-Diketo-5-methylthiopentyl-1-phosphate => 2-Hydroxy-3-keto-5-methylthiopentenyl-1-phosphate. Reaction R07393. No gene is listed for this step.
9. 2-Hydroxy-3-keto-5-methylthiopentenyl-1-phosphate => 1,2-Dihydroxy-5-(methylthio)pent-1-en-3-one. Reaction R07394. No gene is listed for this step.
Alternative to steps 8-9: 2,3-Diketo-5-methylthiopentyl-1-phosphate => 1,2-Dihydroxy-5-(methylthio)pent-1-en-3-one. 2,3-Diketo-5-methylthiopentyl-1-phosphate + H2O <=> 1,2-Dihydroxy-5-(methylthio)pent-1-en-3-one + Orthophosphate (R07395, EC 3.1.3.77). Catalysed by enolase-phosphatase E1: LI67_006865.
10. 1,2-Dihydroxy-5-(methylthio)pent-1-en-3-one => 4-Methylthio-2-oxobutanoic acid. 1,2-Dihydroxy-5-(methylthio)pent-1-en-3-one + Oxygen <=> 4-Methylthio-2-oxobutanoic acid + Formate (R07364, EC 1.13.11.54). Catalysed by 1,2-dihydroxy-3-keto-5-methylthiopentene dioxygenase: LI67_006860.
11. 4-Methylthio-2-oxobutanoic acid => L-Methionine. 4-Methylthio-2-oxobutanoic acid + L-Glutamate <=> L-Methionine + 2-Oxoglutarate (R07396, EC 2.6.1.57). Catalysed by aromatic-amino-acid transaminase: LI67_002500.

Reaction sequence 2 (genes listed for only part of it)
1. L-Aspartate => 4-Phospho-L-aspartate. ATP + L-Aspartate <=> ADP + 4-Phospho-L-aspartate (R00480, EC 2.7.2.4). Catalysed by aspartate kinase: LI67_002180; bifunctional aspartokinase / homoserine dehydrogenase 1: thrA (LI67_004300); bifunctional aspartokinase / homoserine dehydrogenase 2: metL (LI67_023795).
2. 4-Phospho-L-aspartate => L-Aspartate 4-semialdehyde. L-Aspartate 4-semialdehyde + Orthophosphate + NADP+ <=> 4-Phospho-L-aspartate + NADPH + H+ (R02291, EC 1.2.1.11). Catalysed by aspartate-semialdehyde dehydrogenase: LI67_022665.
3. L-Aspartate 4-semialdehyde <=> L-Homoserine. L-Homoserine + NAD+ <=> L-Aspartate 4-semialdehyde + NADH + H+ (R01773, EC 1.1.1.3). Catalysed by bifunctional aspartokinase / homoserine dehydrogenase 1: thrA; bifunctional aspartokinase / homoserine dehydrogenase 2: metL. Alternatively: L-Homoserine + NADP+ <=> L-Aspartate 4-semialdehyde + NADPH + H+ (R01775, EC 1.1.1.3). Catalysed by bifunctional aspartokinase / homoserine dehydrogenase 1: thrA; bifunctional aspartokinase / homoserine dehydrogenase 2: metL.
4. L-Homoserine <=> O-Succinyl-L-homoserine. Succinyl-CoA + L-Homoserine <=> CoA + O-Succinyl-L-homoserine (R01777, EC 2.3.1.46). Catalysed by homoserine O-succinyltransferase/O-acetyltransferase: LI67_002100.
5. O-Succinyl-L-homoserine => L-Cystathionine. O-Succinyl-L-homoserine + L-Cysteine <=> L-Cystathionine + Succinate (R03260, EC 2.5.1.48). Catalysed by cystathionine gamma-synthase: LI67_023800.
6. From the product of step 3: L-Homoserine => O-Phospho-L-homoserine. ATP + L-Homoserine <=> ADP + O-Phospho-L-homoserine (R01771, EC 2.7.1.39). Catalysed by homoserine kinase: LI67_004305.
7. O-Phospho-L-homoserine => L-Cystathionine. Reaction R13363. No gene is listed for this step.
8. L-Cystathionine => L-Homocysteine. L-Cystathionine + H2O <=> L-Homocysteine + Ammonia + Pyruvate (R01286, EC 4.4.1.13). Catalysed by cysteine-S-conjugate beta-lyase: LI67_020550; cysteine-S-conjugate beta-lyase: LI67_010745.
9. L-Homocysteine => L-Methionine. 5-Methyltetrahydrofolate + L-Homocysteine <=> Tetrahydrofolate + L-Methionine (R00946, EC 2.1.1.13). Catalysed by 5-methyltetrahydrofolate--homocysteine methyltransferase: metH (LI67_002125). Alternatively: 5-Methyltetrahydropteroyltri-L-glutamate + L-Homocysteine <=> Tetrahydropteroyltri-L-glutamate + L-Methionine (R04405, EC 2.1.1.14). Catalysed by 5-methyltetrahydropteroyltriglutamate--homocysteine methyltransferase: LI67_015170, LI67_023365.

Reaction sequence 3
1. L-Serine <=> O-Acetyl-L-serine. L-Serine + Acetyl-CoA <=> O-Acetyl-L-serine + CoA (R00586, EC 2.3.1.30). Catalysed by serine O-acetyltransferase: cysE (LI67_001580).
2. O-Acetyl-L-serine + Hydrogen sulfide => L-Cysteine. O-Acetyl-L-serine + Hydrogen sulfide <=> L-Cysteine + Acetate (R00897, EC 2.5.1.47). Catalysed by cysteine synthase: LI67_005990, LI67_017310.

Reaction sequence 4 (genes listed for only part of it)
1. L-Methionine => S-Adenosyl-L-methionine. Reaction R00177 (LI67_019720), as in step 1 of reaction sequence 1.
2. S-Adenosyl-L-methionine => S-Adenosyl-L-homocysteine. S-Adenosyl-L-methionine + DNA cytosine <=> S-Adenosyl-L-homocysteine + 5-Methylcytosine in DNA (R04858, EC 2.1.1.37). Catalysed by DNA (cytosine-5)-methyltransferase 1: LI67_00455, LI67_011690, LI67_019915.
3. S-Adenosyl-L-homocysteine => L-Homocysteine. Reaction R00192. No gene is listed for this step.
4. L-Serine + L-Homocysteine => L-Cystathionine. L-Serine + L-Homocysteine <=> L-Cystathionine + H2O (R01290, EC 4.2.1.22). Catalysed by cystathionine beta-synthase: LI67_010435.

Reaction sequence 5 (genes listed for only part of it)
1. L-Methionine => S-Adenosyl-L-methionine. Reaction R00177 (LI67_019720), as in step 1 of reaction sequence 1.
2. S-Adenosyl-L-methionine => S-Adenosyl-L-homocysteine. Reaction R10404. No gene is listed for this step.
3. S-Adenosyl-L-homocysteine => S-Ribosyl-L-homocysteine. S-Adenosyl-L-homocysteine + H2O <=> S-Ribosyl-L-homocysteine + Adenine (R00194, EC 3.2.2.9). Catalysed by adenosylhomocysteine nucleosidase: LI67_004960.
4. S-Ribosyl-L-homocysteine => L-Homocysteine. S-Ribosyl-L-homocysteine <=> (S)-4,5-Dihydroxypentane-2,3-dione + L-Homocysteine (R01291, EC 4.4.1.21). Catalysed by S-ribosylhomocysteine lyase: LI67_018675.
5. L-Homocysteine => L-Cystathionine. Reaction R10305. No gene is listed for this step.
6. L-Cystathionine <=> L-Cysteine. Reaction R01001. No gene is listed for this step.

Further reactions
S-Adenosyl-L-methionine => N-Acyl-L-homoserine lactone + 5'-Methylthioadenosine. Acyl-[acyl-carrier protein] + S-Adenosyl-L-methionine <=> Acyl-carrier protein + 5'-Methylthioadenosine + N-Acyl-L-homoserine lactone (R08940, EC 2.3.1.184). Catalysed by acyl homoserine lactone synthase: LI67_014625.
1,2-Dihydroxy-5-(methylthio)pent-1-en-3-one => 3-(Methylthio)propanoate. 1,2-Dihydroxy-5-(methylthio)pent-1-en-3-one + Oxygen <=> 3-(Methylthio)propanoate + Formate + CO (R07363, EC 1.13.11.53). Catalysed by 1,2-dihydroxy-3-keto-5-methylthiopentene dioxygenase: LI67_006860.
L-Homocysteine => L-Methionine. S-Methyl-L-methionine + L-Homocysteine <=> 2 L-Methionine (R11063, EC 2.1.1.10). Catalysed by homocysteine S-methyltransferase: LI67_005575.
L-Homoserine => O-Acetyl-L-homoserine. Acetyl-CoA + L-Homoserine <=> CoA + O-Acetyl-L-homoserine (R01776, EC 2.3.1.31). Catalysed by homoserine O-succinyltransferase/O-acetyltransferase: LI67_002100.
O-Acetyl-L-homoserine => L-Homocysteine. O-Acetyl-L-homoserine + Thiosulfate + Thioredoxin + H+ <=> L-Homocysteine + Sulfite + Thioredoxin disulfide + Acetate (R02026). Catalysed by cystathionine gamma-synthase: LI67_023800.
O-Acetyl-L-homoserine => L-Cystathionine. O-Acetyl-L-homoserine + L-Cysteine <=> L-Cystathionine + Acetate (R03217, EC 2.5.1.48). Catalysed by cystathionine gamma-synthase: LI67_023800.
O-Succinyl-L-homoserine => 2-Oxobutanoate. O-Succinyl-L-homoserine + H2O <=> 2-Oxobutanoate + Succinate + Ammonia (R00999, EC 2.5.1.48). Catalysed by cystathionine gamma-synthase: LI67_023800.
2-Oxobutanoate <=> (S)-2-Aminobutanoate. (S)-2-Aminobutanoate + 2-Oxoglutarate <=> 2-Oxobutanoate + L-Glutamate (R10991, EC 2.6.1.42). Catalysed by branched-chain amino acid aminotransferase: LI67_023615.
(S)-2-Aminobutanoate => gamma-L-Glutamyl-L-2-aminobutyrate. ATP + L-Glutamate + (S)-2-Aminobutanoate <=> ADP + Orthophosphate + gamma-L-Glutamyl-L-2-aminobutyrate (R10993, EC 6.3.2.2). Catalysed by glutamate---cysteine ligase: LI67_018680.
gamma-L-Glutamyl-L-2-aminobutyrate => Ophthalmate. ATP + gamma-L-Glutamyl-L-2-aminobutyrate + Glycine <=> ADP + Orthophosphate + Ophthalmate (R10994, EC 6.3.2.3). Catalysed by glutathione synthase: LI67_019745.
O-Succinyl-L-homoserine => L-Homocysteine. O-Succinyl-L-homoserine + Hydrogen sulfide <=> L-Homocysteine + Succinate (R01288, EC 2.5.1.48). Catalysed by cystathionine gamma-synthase: LI67_023800.
L-Cysteine <=> Pyruvate. L-Cysteine + H2O <=> Hydrogen sulfide + Pyruvate + Ammonia (R00782, EC 4.4.1.13). Catalysed by cysteine-S-conjugate beta-lyase: LI67_020550; cysteine-S-conjugate beta-lyase: LI67_010745.
3-Sulfino-L-alanine => 3-Sulfinylpyruvate. 3-Sulfino-L-alanine + 2-Oxoglutarate <=> 3-Sulfinylpyruvate + L-Glutamate (R02619, EC 2.6.1.1). Catalysed by aspartate aminotransferase: LI67_008470.
Mercaptopyruvate => Pyruvate. Mercaptopyruvate + Thioredoxin <=> Hydrogen sulfide + Pyruvate + Thioredoxin disulfide (R03105, EC 2.8.1.2). Catalysed by thiosulfate/3-mercaptopyruvate sulfurtransferase: sseA (LI67_017910).
L-Cysteine <=> Mercaptopyruvate. L-Cysteine + 2-Oxoglutarate <=> Mercaptopyruvate + Glutamate (R00896, EC 2.6.1.1). Catalysed by aspartate aminotransferase: LI67_008470.
L-Cysteate <=> 3-Sulfopyruvate. L-Cysteate + 2-Oxoglutarate <=> 3-Sulfopyruvate + L-Glutamate (R02433, EC 2.6.1.1). Catalysed by aspartate aminotransferase: LI67_008470.
L-Cysteine <=> D-Cysteine (R00903, EC 5.1.1.10). Catalysed by amino-acid racemase: LI67_019375.
D-Cysteine => Pyruvate. D-Cysteine + H2O <=> Hydrogen sulfide + Ammonia + Pyruvate (R01874, EC 4.4.1.15). Catalysed by D-cysteine desulfhydrase: LI67_011885.
L-Cystine => Thiocysteine. L-Cystine + H2O <=> Pyruvate + Ammonia + Thiocysteine (R02408, EC 4.4.1.13). Catalysed by cysteine-S-conjugate beta-lyase: LI67_020550; cysteine-S-conjugate beta-lyase: LI67_010745.
L-Serine => Dehydroalanine. L-Serine <=> Dehydroalanine + H2O (R00590, EC 4.3.1.17). Catalysed by L-serine dehydratase: LI67_012555, LI67_019190.
O-Phospho-L-serine <=> 3-Phosphonooxypyruvate. O-Phospho-L-serine + 2-Oxoglutarate <=> 3-Phosphonooxypyruvate + L-Glutamate (R04173, EC 2.6.1.52). Catalysed by phosphoserine aminotransferase: LI67_008370.
3-Phosphonooxypyruvate <=> 3-Phospho-D-glycerate. 3-Phospho-D-glycerate + NAD+ <=> 3-Phosphonooxypyruvate + NADH + H+ (R01513, EC 1.1.1.95). Catalysed by D-3-phosphoglycerate dehydrogenase / 2-oxoglutarate reductase: LI67_019615, LI67_022895.
O-Phospho-L-serine => L-Cysteine. O-Phospho-L-serine + Hydrogen sulfide <=> L-Cysteine + Orthophosphate (R07274, EC 2.5.1.47). Catalysed by cysteine synthase: LI67_005990, LI67_017310.
O-Acetyl-L-serine => S-Sulfo-L-cysteine. O-Acetyl-L-serine + Thiosulfate <=> S-Sulfo-L-cysteine + Acetate (R03132, EC 2.5.1.144). Catalysed by S-sulfo-L-cysteine synthase (O-acetyl-L-serine-dependent): cysM (LI67_017335).
L-Methionine S-oxide => L-Methionine. L-Methionine + Thioredoxin disulfide + H2O <=> L-Methionine S-oxide + Thioredoxin (R02025, EC 1.8.4.14). Catalysed by L-methionine (R)-S-oxide reductase: LI67_012425.
(2R)-3-Sulfolactate <=> 3-Sulfopyruvate. (2R)-3-Sulfolactate + NAD+ <=> 3-Sulfopyruvate + NADH + H+ (R07136, EC 1.1.1.37). Catalysed by malate dehydrogenase: LI67_021660.

Compounds on the reference map, across all species
S-Adenosyl-L-methionine; S-Adenosyl-L-homocysteine; Pyruvate; L-Alanine; L-Aspartate; Glutathione; Sulfate; L-Serine; L-Methionine; Sulfite; L-Cysteine; 2-Oxobutanoate; L-Homocysteine; 5'-Methylthioadenosine; 3-Phospho-D-glycerate; L-Homoserine; Hydrogen sulfide; Methanethiol; L-Aspartate 4-semialdehyde; L-Cystine; L-Cysteate; 3-Sulfino-L-alanine; D-Cysteine; Mercaptopyruvate; O-Acetyl-L-serine; O-Phospho-L-serine; O-Acetyl-L-homoserine; O-Phospho-L-homoserine; O-Succinyl-L-homoserine; S-Adenosylmethioninamine; 4-Methylthio-2-oxobutanoic acid; 1-Aminocyclopropane-1-carboxylate; L-Homocystine; Thiocysteine; Dehydroalanine; L-Cystathionine; (S)-2-Aminobutanoate; L-Methionine S-oxide; 4-Phospho-L-aspartate; 5-Methylthio-D-ribose; N-Formylmethionine; 3-Phosphonooxypyruvate; S-Inosyl-L-homocysteine; S-Ribosyl-L-homocysteine; S-Methyl-5-thio-D-ribose 1-phosphate; S-Methyl-5-thio-D-ribulose 1-phosphate; Nicotianamine; Aminoacyl-L-methionine; S-Glutathionyl-L-cysteine; 3-Sulfinylpyruvate; 3-Sulfopyruvate; 3-Mercaptolactate; S-Sulfo-L-cysteine; Ethylene; 3-(Methylthio)propanoate; Sulfur dioxide; 1-Deoxy-D-xylulose 5-phosphate; HSO3-; (S)-3-Sulfolactate; (2R)-3-Sulfolactate; 1,2-Dihydroxy-5-(methylthio)pent-1-en-3-one; 2,3-Diketo-5-methylthiopentyl-1-phosphate; 2-Hydroxy-3-keto-5-methylthiopentenyl-1-phosphate; N-Acyl-L-homoserine lactone; 5'-S-Methyl-5'-thioinosine; gamma-L-Glutamyl-L-2-aminobutyrate; Ophthalmate; S-Methyl-1-thio-D-xylulose 5-phosphate

This pathway is Cysteine and methionine metabolism - Enterobacter roggenkampii 35734.
KEGG pathway ecls00270
Class: Metabolism > Amino acid metabolism

Cysteine and methionine are sulfur-containing amino acids. Cysteine is synthesized from serine through different pathways in different organism groups. In bacteria and plants, cysteine is converted from serine (via acetylserine) by transfer of hydrogen sulfide. In animals, methionine-derived homocysteine is used as sulfur source and its condensation product with serine (cystathionine) is converted to cysteine. Cysteine is metabolized to pyruvate in multiple routes. Methionine is an essential amino acid, which animals cannot synthesize. In bacteria and plants, methionine is synthesized from aspartate. S-Adenosylmethionine (SAM), synthesized from methionine and ATP, is a methyl group donor in many important transfer reactions including DNA methylation for regulation of gene expression. SAM may also be used to regenerate methionine in the methionine salvage pathway.

Modules complete in this genome
Cysteine biosynthesis, serine => cysteine (M00021)
Methionine salvage pathway (M00034)
Methionine biosynthesis, aspartate => homoserine => methionine (M00017)

Related pathways
Glycolysis / Gluconeogenesis; Alanine, aspartate and glutamate metabolism; Glycine, serine and threonine metabolism; Valine, leucine and isoleucine biosynthesis; Taurine and hypotaurine metabolism; Glutathione metabolism; Pyruvate metabolism; Propanoate metabolism; Pantothenate and CoA biosynthesis; Terpenoid backbone biosynthesis; Sulfur metabolism
